A KEGG organism pathway
Organism: Buchnera aphidicola Sg (Schizaphis graminum) (Prokaryotes > Bacteria > Enterobacteria > Buchnera)
Genes are placed on KEGG's reference pathway by orthology. The organism may not use every step.

Reactions
D-Fructose 6-phosphate => D-Fructose 1,6-bisphosphate. ATP + D-Fructose 6-phosphate <=> ADP + D-Fructose 1,6-bisphosphate (R00756, EC 2.7.1.11). Catalysed by 6-phosphofructokinase 1: pfkA (BUsg_295).
D-Fructose 1,6-bisphosphate <=> D-Glyceraldehyde 3-phosphate. D-Fructose 1,6-bisphosphate <=> Glycerone phosphate + D-Glyceraldehyde 3-phosphate (R01068, EC 4.1.2.13). Catalysed by fructose-bisphosphate aldolase, class II: fba (BUsg_436).
D-Glyceraldehyde 3-phosphate <=> Glycerone phosphate (R01015, EC 5.3.1.1). Catalysed by triosephosphate isomerase (TIM): tpiA (BUsg_297).
D-Fructose 1-phosphate <=> Glycerone phosphate + D-Glyceraldehyde (R02568, EC 4.1.2.13). Catalysed by fructose-bisphosphate aldolase, class II: fba.
D-Mannitol 1-phosphate <=> D-Fructose 6-phosphate. D-Mannitol 1-phosphate + NAD+ <=> D-Fructose 6-phosphate + NADH + H+ (R00758, EC 1.1.1.17). Catalysed by mannitol-1-phosphate 5-dehydrogenase: mtlD (BUsg_551).
Mannitol => D-Mannitol 1-phosphate. Protein N(pi)-phospho-L-histidine + Mannitol <=> Protein histidine + D-Mannitol 1-phosphate (R02704, EC 2.7.1.197). Catalysed by mannitol PTS system EIICBA or EIICB component: mtlA (BUsg_552).

The pathway described above: Fructose and mannose metabolism - Buchnera aphidicola Sg (Schizaphis graminum)
KEGG pathway bas00051
Class: Metabolism > Carbohydrate metabolism
